dTMP de novo biosynthesis (mitochondrial) in Ectocarpus
Subsystem of phaeogem Ectocarpus sp6 SP, a genome-scale metabolic model of Ectocarpus. It holds 3 reactions and 9 genes.

- a 7,8-dihydrofolate + NADPH + H+ -> a tetrahydrofolate + NADP+ in the cytosol. 5,6,7,8-Tetrahydrofolate:NADP+ oxidoreductase, encoded by (Ecto_sp6_S_contig11_1430_1) or (Ecto_sp6_S_contig66_15553_1) or (Ecto_sp6_S_contig12_2193_1).
- L-serine + a tetrahydrofolate <-> glycine + a 5,10-methylenetetrahydrofolate + H2O in the cytosol. 5,10-Methylenetetrahydrofolate:glycine hydroxymethyltransferase, encoded by (Ecto_sp6_S_contig51_13562_1) or (Ecto_sp6_S_contig115_1691_1) or (Ecto_sp6_S_contig31_9478_1) or (Ecto_sp6_S_contig144_3795_1) or (Ecto_sp6_S_contig51_13562_1 and Ecto_sp6_S_contig115_1691_1).
- a 5,10-methylenetetrahydrofolate + dUMP -> dTMP + a 7,8-dihydrofolate in the cytosol. 5,10-Methylenetetrahydrofolate:dUMP C-methyltransferase, encoded by (Ecto_sp6_S_contig11_1430_1) or (Ecto_sp6_S_contig12_2193_1) or (Ecto_sp6_S_contig38_10932_1) or (Ecto_sp6_S_contig66_15474_1).

Genes: Ecto_sp6_S_contig11_1430_1, Ecto_sp6_S_contig66_15553_1, Ecto_sp6_S_contig12_2193_1, Ecto_sp6_S_contig51_13562_1, Ecto_sp6_S_contig115_1691_1, Ecto_sp6_S_contig31_9478_1, Ecto_sp6_S_contig144_3795_1, Ecto_sp6_S_contig38_10932_1, Ecto_sp6_S_contig66_15474_1